One subsystem of OptFlux repository model iSS884, a genome-scale metabolic model of an organism that the file does not name: 1 reaction and 2 genes.

- (9Z,12Z,15Z)-Octadecatrienoic acid_C18H30O2 + Oxygen_O2 + 2 NADPH_C21H30N7O17P3 -> (6Z,9Z,12Z,15Z)-Octadecatetraenoic acid_C18H28O2 + 2 H2O_H2O + NADP+_C21H29N7O17P3 in the cytosol. Oxidoreductases, encoded by PICST_72518 or PICST_81126.

Genes: PICST_72518, PICST_81126

Subsystem: alpha-Linolenic acid metabolism